Fig3A_workspace (cristalzucsd/Achromobacter_xylosoxidans): Nucleotide Salvage Pathway
Organism: Achromobacter
108 reactions and 75 genes.
The model file names no subsystems; reactions are grouped by the subsystem or pathway that their identifiers have in BiGG, VMH, KEGG or MetaCyc, so a group may be only a fragment of its pathway.

- 2',3'-Cyclic UMP + H2O => 3 UMP + H+ in the periplasm. 2',3'-cyclic-nucleotide phosphodiesterase (UMP) (periplasm) (EC 3.1.4.16), no gene assigned.
- 2',3'-Cyclic CMP + H2O => 3 CMP + H+ in the periplasm. 2',3'-cyclic-nucleotide phosphodiesterase (CMP) (periplasm) (EC 3.1.4.16), no gene assigned.
- 2',3'-Cyclic AMP + H2O => 3 AMP + H+ in the periplasm. 2',3'-cyclic-nucleotide phosphodiesterase (AMP) (periplasm) (EC 3.1.4.16), no gene assigned.
- 2',3'-Cyclic GMP + H2O => Guanosine 3 phosphate + H+ in the periplasm. 2',3'-cyclic-nucleotide phosphodiesterase (GMP) (periplasm) (EC 3.1.4.16), no gene assigned.
- AMP + ATP <=> 2 ADP in the cytosol. Adenylate kinase (EC 2.7.4.3), encoded by G_fig_222_273_peg_3991.
- AMP + GTP <=> ADP + GDP in the cytosol. Adentylate kinase (GTP) (EC 2.7.4.10, 2.7.4.4), encoded by G_fig_222_273_peg_3991.
- ATP => CAMP + Diphosphate in the cytosol. Adenylate cyclase (EC 4.6.1.1), encoded by G_fig_222_273_peg_2152 or G_fig_222_273_peg_3585 or G_fig_222_273_peg_5702 or G_fig_222_273_peg_5715.
- CAMP + H2O => AMP + H+ in the cytosol. 3',5'-cyclic-nucleotide phosphodiesterase (EC 3.1.4.17, 3.1.4.53), encoded by G_fig_222_273_peg_147 or G_fig_222_273_peg_2142 or G_fig_222_273_peg_252 or G_fig_222_273_peg_2604 or G_fig_222_273_peg_616.
- ADPribose + H2O => AMP + 2 H+ + Alpha-D-Ribose 5-phosphate in the cytosol. ADPribose diphosphatase (EC 3.6.1.13), encoded by G_fig_222_273_peg_4042.
- AMP + H2O => Adenine + Alpha-D-Ribose 5-phosphate in the cytosol. AMP nucleosidase (EC 3.2.2.4), encoded by G_fig_222_273_peg_3213.
- Adenine + H2O + H+ => Hypoxanthine + Ammonium in the cytosol. Adenine deaminase (EC 3.5.4.2), encoded by G_fig_222_273_peg_4089.
- H2O + Hypoxanthine + NAD+ => H+ + NADH + Xanthine in the cytosol. Hypoxanthine dehydrogenase (EC 1.17.1.4), encoded by G_fig_222_273_peg_4222.
- H2O + NAD+ + Xanthine => H+ + NADH + Urate in the cytosol. Xanthine dehydrogenase (EC 1.17.1.4), encoded by G_fig_222_273_peg_4222.
- 5-Phospho-alpha-D-ribose 1-diphosphate + Xanthine => Diphosphate + Xanthosine 5'-phosphate in the cytosol. Xanthine phosphoribosyltransferase (EC 2.4.2.22, 2.4.2.8), encoded by G_fig_222_273_peg_2113.
- H2O + Xanthosine 5'-phosphate => Phosphate + Xanthosine in the cytosol. 5'-nucleotidase (XMP) (EC 3.1.3.5), encoded by G_fig_222_273_peg_3276.
- Hypoxanthine + 5-Phospho-alpha-D-ribose 1-diphosphate => IMP + Diphosphate in the cytosol. Hypoxanthine phosphoribosyltransferase (Hypoxanthine) (EC 2.4.2.8), encoded by G_fig_222_273_peg_2113.
- H2O + IMP => Inosine + Phosphate in the cytosol. 5'-nucleotidase (IMP) (EC 3.1.3.5, 3.1.3.99), encoded by G_fig_222_273_peg_3276.
- Adenine + 5-Phospho-alpha-D-ribose 1-diphosphate => AMP + Diphosphate in the cytosol. Adenine phosphoribosyltransferase (EC 2.4.2.7, 2.4.2.8), encoded by G_fig_222_273_peg_5732.
- Adenosine + Phosphate <=> Adenine + Alpha-D-Ribose 1-phosphate in the cytosol. Purine-nucleoside phosphorylase (Adenosine) (EC 2.4.2.1), encoded by G_fig_222_273_peg_3427.
- 2 ATP + H+ => P1,P4-Bis(5'-adenosyl) tetraphosphate + Diphosphate in the cytosol. Ap4A synthetase (EC 2.7.7), encoded by G_fig_222_273_peg_1611 or G_fig_222_273_peg_3844.
- P1,P4-Bis(5'-adenosyl) tetraphosphate + H2O => 2 ADP + 2 H+ in the cytosol. Ap4A hydrolase (EC 3.6.1.41), encoded by G_fig_222_273_peg_649.
- ATP + H2O + H+ => ITP + Ammonium in the cytosol. ATP amine hydrolysis (spontaneous) (EC 3.5.4.17, 3.5.4.18), spontaneous (no gene).
- AMP + ITP <=> ADP + IDP in the cytosol. Adentylate kinase (ITP), encoded by G_fig_222_273_peg_3991.
- H2O + ITP => H+ + IDP + Phosphate in the cytosol. Nucleoside-triphosphatase (ITP) (EC 3.6.1.5), encoded by G_fig_222_273_peg_1599.
- H2O + ITP => H+ + IMP + Diphosphate in the cytosol. Nucleoside triphosphate pyrophosphorylase (itp) (EC 3.6.1.-, 3.6.1.8, 3.6.1.9), encoded by G_fig_222_273_peg_3204.
- Cytosine + H2O + H+ => Ammonium + Uracil in the cytosol. Cytosine deaminase (EC 3.5.4.1), encoded by G_fig_222_273_peg_3292 or G_fig_222_273_peg_53.
- 5-Phospho-alpha-D-ribose 1-diphosphate + Uracil => Diphosphate + UMP in the cytosol. Uracil phosphoribosyltransferase (EC 2.4.2.9), encoded by G_fig_222_273_peg_4934.
- H2O + UMP => Phosphate + Uridine in the cytosol. 5'-nucleotidase (UMP) (EC 3.1.3.5), encoded by G_fig_222_273_peg_3276 or G_fig_222_273_peg_940.
- ATP + UMP <=> ADP + UDP in the cytosol. UMP kinase (EC 2.7.4.14, 2.7.4.22, 2.7.4.4), encoded by G_fig_222_273_peg_1563 or G_fig_222_273_peg_2647.
- ATP + CMP <=> ADP + CDP in the cytosol. Cytidylate kinase (CMP) (EC 2.7.4.14, 2.7.4.25), encoded by G_fig_222_273_peg_1563.
- ATP + CDP <=> ADP + CTP in the cytosol. Nucleoside-diphosphate kinase (ATP:CDP) (EC 2.7.4.6), encoded by G_fig_222_273_peg_2097 or G_fig_222_273_peg_3991.
- CTP + H2O => CDP + H+ + Phosphate in the cytosol. Nucleoside-triphosphatase (CTP) (EC 3.6.1.15, 3.6.1.5), encoded by G_fig_222_273_peg_1599 or G_fig_222_273_peg_3210.
- CDP + Reduced thioredoxin => DCDP + H2O + Oxidized thioredoxin in the cytosol. Ribonucleoside-diphosphate reductase (CDP) (EC 1.17.4.1), encoded by G_fig_222_273_peg_2061 or G_fig_222_273_peg_3283 or (G_fig_222_273_peg_679 and G_fig_222_273_peg_680) or (G_fig_222_273_peg_2061 and G_fig_222_273_peg_679 and G_fig_222_273_peg_680).
- ATP + DCMP <=> ADP + DCDP in the cytosol. Cytidylate kinase (dCMP) (EC 2.7.4.13, 2.7.4.14, 2.7.4.25), encoded by G_fig_222_273_peg_1563.
- ATP + DCDP <=> ADP + DCTP in the cytosol. Nucleoside-diphosphate kinase (ATP:dCDP) (EC 2.7.4.6), encoded by G_fig_222_273_peg_2097 or G_fig_222_273_peg_3991.
- DCTP + H2O + H+ => DUTP + Ammonium in the cytosol. DCTP deaminase (EC 3.5.4.13), encoded by G_fig_222_273_peg_5395.
- ATP + DUDP <=> ADP + DUTP in the cytosol. Nucleoside-diphosphate kinase (ATP:dUDP) (EC 2.7.4.6), encoded by G_fig_222_273_peg_2097 or G_fig_222_273_peg_3991.
- DCTP + H2O => DCMP + H+ + Diphosphate in the cytosol. Nucleoside triphosphate pyrophosphorylase (dctp) (EC 3.6.1.12, 3.6.1.65, 3.6.1.9), encoded by G_fig_222_273_peg_4721 or G_fig_222_273_peg_601.
- DCMP + H2O => Deoxycytidine + Phosphate in the cytosol. 5'-nucleotidase (dCMP) (EC 3.1.3.5, 3.1.3.89), encoded by G_fig_222_273_peg_3276.
- CDP + Glutaredoxin (reduced) => DCDP + Glutaredoxin (oxidized) + H2O in the cytosol. Ribonucleoside-diphosphate reductase (CDP) (glutaredoxin), encoded by G_fig_222_273_peg_5690.
- CTP + H2O => CMP + H+ + Diphosphate in the cytosol. Nucleoside triphosphate pyrophosphorylase (ctp) (EC 3.6.1.65, 3.6.1.8, 3.6.1.9), encoded by G_fig_222_273_peg_601.
- CTP + Reduced thioredoxin => DCTP + H2O + Oxidized thioredoxin in the cytosol. Ribonucleoside triphosphate reductase  CTP (EC 1.17.4.2), encoded by G_fig_222_273_peg_2768.
- 2 GTP => Cyclic diguanosine monophosphate + 2 Diphosphate in the cytosol. Diguanylate cyclase, encoded by G_fig_222_273_peg_1698 or G_fig_222_273_peg_1794 or G_fig_222_273_peg_1894 or G_fig_222_273_peg_295 or G_fig_222_273_peg_3048 or G_fig_222_273_peg_3129 or G_fig_222_273_peg_5181 or G_fig_222_273_peg_5393 or G_fig_222_273_peg_615 or G_fig_222_273_peg_616 or G_fig_222_273_peg_935.
- GTP + H2O + H+ => Ammonium + XTP in the cytosol. GTP amine hydrolysis (spontaneous), spontaneous (no gene).
- H2O + XTP => H+ + Diphosphate + Xanthosine 5'-phosphate in the cytosol. Nucleoside triphosphate pyrophosphorylase (xtp) (EC 3.6.1.-, 3.6.1.66), encoded by G_fig_222_273_peg_3204.
- GTP => 3',5'-Cyclic GMP + Diphosphate in the cytosol. Guanylate cyclase (EC 4.6.1.1, 4.6.1.2), encoded by G_fig_222_273_peg_1794 or G_fig_222_273_peg_2146 or G_fig_222_273_peg_2273 or G_fig_222_273_peg_2372 or G_fig_222_273_peg_3547 or G_fig_222_273_peg_5368 or G_fig_222_273_peg_5702.
- 3',5'-Cyclic GMP + H2O => GMP + H+ in the cytosol. 3',5'-cyclic-nucleotide phosphodiesterase (EC 3.1.4.17, 3.1.4.35), encoded by G_fig_222_273_peg_147 or G_fig_222_273_peg_2142 or G_fig_222_273_peg_3108 or G_fig_222_273_peg_3129 or G_fig_222_273_peg_5412 or G_fig_222_273_peg_616.
- ATP + GMP <=> ADP + GDP in the cytosol. Guanylate kinase (GMP:ATP) (EC 2.7.4.8), encoded by G_fig_222_273_peg_3225.
- GMP + H2O => Guanosine + Phosphate in the cytosol. 5'-nucleotidase (GMP) (EC 3.1.3.5), encoded by G_fig_222_273_peg_3276.
- 5-Phosphoguanylyl(3->5)guanosine + H2O => 2 GMP + H+ in the cytosol. Linear diguanylate phosphodiesterase, encoded by G_fig_222_273_peg_2398.
- ATP + GDP <=> ADP + GTP in the cytosol. Nucleoside-diphosphate kinase (ATP:GDP) (EC 2.7.4.6), encoded by G_fig_222_273_peg_2097 or G_fig_222_273_peg_3991.
- ATP + UDP <=> ADP + UTP in the cytosol. Nucleoside-diphosphate kinase (ATP:UDP) (EC 2.7.4.6), encoded by G_fig_222_273_peg_2097 or G_fig_222_273_peg_3991.
- H2O + UTP => H+ + Diphosphate + UMP in the cytosol. Nucleoside triphosphate pyrophosphorylase (utp) (EC 3.6.1.8, 3.6.1.9), encoded by G_fig_222_273_peg_2031.
- Reduced thioredoxin + UTP => DUTP + H2O + Oxidized thioredoxin in the cytosol. Ribonucleoside triphosphate reductase  UTP (EC 1.17.4.2), encoded by G_fig_222_273_peg_2768.
- ATP + H+ + Nicotinate D-ribonucleotide <=> Deamino-NAD+ + Diphosphate in the cytosol. Nicotinate-nucleotide adenylyltransferase (EC 2.7.7.1, 2.7.7.18), encoded by G_fig_222_273_peg_2033 or G_fig_222_273_peg_2417.
- H2O + Xanthosine 5'-phosphate => Phosphate + Xanthosine in the periplasm. 5'-nucleotidase (XMP) (EC 3.1.3.5), no gene assigned.
- H2O + IMP => Inosine + Phosphate in the periplasm. 5'-nucleotidase (IMP) (EC 3.1.3.5, 3.1.3.99), no gene assigned.
- DIMP C10H12N4O7P + H2O => Deoxyinosine + Phosphate in the periplasm. 5'-nucleotidase (dIMP) (periplasm), no gene assigned.
- DUMP + H2O => Deoxyuridine + Phosphate in the periplasm. 5'-nucleotidase (dUMP) (EC 3.1.3.5, 3.1.3.89), no gene assigned.
- DCMP + H2O => Deoxycytidine + Phosphate in the periplasm. 5'-nucleotidase (dCMP) (EC 3.1.3.5, 3.1.3.89), no gene assigned.
- CMP + H2O => Cytidine + Phosphate in the cytosol. 5'-nucleotidase (CMP) (EC 3.1.3.5, 3.1.3.91), encoded by G_fig_222_273_peg_3276.
- ATP + Cytidine => ADP + CMP + H+ in the cytosol. ATP:cytidine 5'-phosphotransferase (EC 2.7.1.213, 2.7.1.48), no gene assigned.
- CMP + H2O => Cytidine + Phosphate in the periplasm. 5'-nucleotidase (CMP) (EC 3.1.3.5, 3.1.3.91), no gene assigned.
- DTMP + H2O => Phosphate + Thymidine in the periplasm. 5'-nucleotidase (dTMP) (EC 3.1.3.35, 3.1.3.5, 3.1.3.89), no gene assigned.
- DAMP + H2O => Deoxyadenosine + Phosphate in the periplasm. 5'-nucleotidase (dAMP) (EC 3.1.3.5, 3.1.3.89), no gene assigned.
- AMP + H2O => Adenosine + Phosphate in the cytosol. 5'-nucleotidase (AMP) (EC 3.1.3.5), encoded by G_fig_222_273_peg_3276.
- Adenosine + H2O + H+ => Inosine + Ammonium in the cytosol. Adenosine deaminase (EC 3.5.4.4), encoded by G_fig_222_273_peg_4089.
- Adenosine + ATP => ADP + AMP + H+ in the cytosol. Adenosine kinase (EC 2.7.1.20, 2.7.1.74), encoded by G_fig_222_273_peg_3991 or G_fig_222_273_peg_670.
- AMP + H2O => Adenosine + Phosphate in the periplasm. 5'-nucleotidase (AMP) (EC 3.1.3.5), no gene assigned.
- DGMP + H2O => Deoxyguanosine + Phosphate in the periplasm. 5'-nucleotidase (dGMP) (EC 3.1.3.5, 3.1.3.89), no gene assigned.
- GMP + H2O => Guanosine + Phosphate in the periplasm. 5'-nucleotidase (GMP) (EC 3.1.3.5), no gene assigned.
- GTP + H2O => GDP + H+ + Phosphate in the cytosol. Nucleoside-triphosphatase (GTP) (EC 3.6.1.15, 3.6.1.5, 3.6.5.1, 3.6.5.2, 3.6.5.3, 3.6.5.4, 3.6.5.5, 3.6.5.6), encoded by G_fig_222_273_peg_1599 or G_fig_222_273_peg_2108 or G_fig_222_273_peg_2730 or G_fig_222_273_peg_381 or G_fig_222_273_peg_5872 or G_fig_222_273_peg_833 or (G_fig_222_273_peg_1406 and G_fig_222_273_peg_1407 and G_fig_222_273_peg_6041 and G_fig_222_273_peg_833).
- GTP + H2O => GDP + H+ + Phosphate in the periplasm. Nucleoside-triphosphatase (GTP) (periplasm) (EC 3.6.1.15, 3.6.1.5, 3.6.5.1, 3.6.5.2, 3.6.5.3, 3.6.5.4, 3.6.5.5, 3.6.5.6), no gene assigned.
- GTP + H2O => GMP + H+ + Diphosphate in the cytosol. Nucleoside triphosphate pyrophosphorylase (gtp) (EC 3.6.1.-, 3.6.1.8, 3.6.1.9), encoded by G_fig_222_273_peg_601.
- H+ + Phosphoenolpyruvate + UDP => Pyruvate + UTP in the cytosol. Pyruvate kinase(2) (EC 2.7.1.40), no gene assigned.
- ADP + Reduced thioredoxin => DADP + H2O + Oxidized thioredoxin in the cytosol. Ribonucleoside-diphosphate reductase (ADP) (EC 1.17.4.1), encoded by G_fig_222_273_peg_2061 or G_fig_222_273_peg_3283 or (G_fig_222_273_peg_679 and G_fig_222_273_peg_680) or (G_fig_222_273_peg_2061 and G_fig_222_273_peg_679 and G_fig_222_273_peg_680).
- ATP + DAMP <=> ADP + DADP in the cytosol. Deoxyadenylate kinase (EC 2.7.4.11, 2.7.4.13, 2.7.4.3), encoded by G_fig_222_273_peg_3991.
- ATP + DADP <=> ADP + DATP in the cytosol. Nucleoside-diphosphate kinase (ATP:dADP) (EC 2.7.4.6), encoded by G_fig_222_273_peg_2097 or G_fig_222_273_peg_3991.
- DATP + H2O + H+ => DITP(4-) + Ammonium in the cytosol. DATP amine hydrolysis (spontaneous), spontaneous (no gene).
- DITP(4-) + H2O => DIDP; 2'-deoxyinosine-5'-diphosphate(3-) + H+ + Phosphate in the cytosol. Nucleoside-triphosphatase (dITP), no gene assigned.
- DITP(4-) + H2O => DIMP C10H12N4O7P + H+ + Diphosphate in the cytosol. Nucleoside triphosphate pyrophosphorylase (ditp) (EC 3.6.1.-, 3.6.1.66), encoded by G_fig_222_273_peg_3204.
- DIMP C10H12N4O7P + H2O => Deoxyinosine + Phosphate in the cytosol. 5'-nucleotidase (dIMP), encoded by G_fig_222_273_peg_3276 or G_fig_222_273_peg_5573.
- DATP + H2O => DAMP + H+ + Diphosphate in the cytosol. Nucleoside triphosphate pyrophosphorylase (datp) (EC 3.6.1.19, 3.6.1.9), encoded by G_fig_222_273_peg_4721.
- DAMP + H2O => Deoxyadenosine + Phosphate in the cytosol. 5'-nucleotidase (dAMP) (EC 3.1.3.5, 3.1.3.89), encoded by G_fig_222_273_peg_3276.
- Deoxyadenosine + H2O + H+ => Deoxyinosine + Ammonium in the cytosol. Deoxyadenosine deaminase (EC 3.5.4.4), encoded by G_fig_222_273_peg_4089.
- ADP + Glutaredoxin (reduced) => DADP + Glutaredoxin (oxidized) + H2O in the cytosol. Ribonucleoside-diphosphate reductase (ADP) (glutaredoxin), encoded by G_fig_222_273_peg_5690.
- GDP + Reduced thioredoxin => DGDP + H2O + Oxidized thioredoxin in the cytosol. Ribonucleoside-diphosphate reductase (GDP) (EC 1.17.4.1), encoded by G_fig_222_273_peg_2061 or G_fig_222_273_peg_3283 or (G_fig_222_273_peg_679 and G_fig_222_273_peg_680) or (G_fig_222_273_peg_2061 and G_fig_222_273_peg_679 and G_fig_222_273_peg_680).
- ATP + DGMP <=> ADP + DGDP in the cytosol. Deoxyguanylate kinase (dGMP:ATP) (EC 2.7.4.12, 2.7.4.13, 2.7.4.8), encoded by G_fig_222_273_peg_3225.
- ATP + DGDP <=> ADP + DGTP in the cytosol. Nucleoside-diphosphate kinase (ATP:dGDP) (EC 2.7.4.6), encoded by G_fig_222_273_peg_2097 or G_fig_222_273_peg_3991.
- DGTP + H2O => DGMP + H+ + Diphosphate in the cytosol. Nucleoside triphosphate pyrophosphorylase (dgtp) (EC 3.6.1.-, 3.6.1.19, 3.6.1.9), encoded by G_fig_222_273_peg_601.
- DGMP + H2O => Deoxyguanosine + Phosphate in the cytosol. 5'-nucleotidase (dGMP) (EC 3.1.3.5, 3.1.3.89), encoded by G_fig_222_273_peg_3276 or G_fig_222_273_peg_5573.
- Deoxyguanosine + Phosphate <=> 2-Deoxy-D-ribose 1-phosphate + Guanine in the cytosol. Purine-nucleoside phosphorylase (Deoxyguanosine) (EC 2.4.2.1, 2.4.2.4), no gene assigned.
- Phosphate + Thymidine <=> 2-Deoxy-D-ribose 1-phosphate + Thymine in the cytosol. Thymidine phosphorylase (EC 2.4.2.2, 2.4.2.4), no gene assigned.
- Guanine + 5-Phospho-alpha-D-ribose 1-diphosphate => GMP + Diphosphate in the cytosol. Guanine phosphoribosyltransferase (EC 2.4.2.22, 2.4.2.7, 2.4.2.8), encoded by G_fig_222_273_peg_2113.
- DGTP + H2O => Deoxyguanosine + Inorganic triphosphate in the cytosol. Nucleoside triphosphate tripolyhydrolase (EC 3.1.5.1), encoded by G_fig_222_273_peg_5965.
- GDP + Glutaredoxin (reduced) => DGDP + Glutaredoxin (oxidized) + H2O in the cytosol. Ribonucleoside-diphosphate reductase (GDP) (glutaredoxin), encoded by G_fig_222_273_peg_5690.
- Reduced thioredoxin + UDP => DUDP + H2O + Oxidized thioredoxin in the cytosol. Ribonucleoside-diphosphate reductase (UDP) (EC 1.17.4.1), encoded by G_fig_222_273_peg_2061 or G_fig_222_273_peg_3283 or (G_fig_222_273_peg_679 and G_fig_222_273_peg_680) or (G_fig_222_273_peg_2061 and G_fig_222_273_peg_679 and G_fig_222_273_peg_680).
- ATP + DUMP <=> ADP + DUDP in the cytosol. Uridylate kinase (dUMP) (EC 2.7.4.13, 2.7.4.4, 2.7.4.9), no gene assigned.
- Glutaredoxin (reduced) + UDP => DUDP + Glutaredoxin (oxidized) + H2O in the cytosol. Ribonucleoside-diphosphate reductase (UDP) (glutaredoxin), encoded by G_fig_222_273_peg_5690.
- ATP + Reduced thioredoxin => DATP + H2O + Oxidized thioredoxin in the cytosol. Ribonucleoside triphosphate reductase  ATP (EC 1.17.4.2), encoded by G_fig_222_273_peg_2768.
- GTP + Reduced thioredoxin => DGTP + H2O + Oxidized thioredoxin in the cytosol. Ribonucleoside triphosphate reductase  GTP (EC 1.17.4.2), encoded by G_fig_222_273_peg_2768.
- ATP + DTMP <=> ADP + DTDP in the cytosol. DTMP kinase (EC 2.7.4.12, 2.7.4.13, 2.7.4.9), encoded by G_fig_222_273_peg_2684.
- ATP + DTDP <=> ADP + DTTP in the cytosol. Nucleoside-diphosphate kinase (ATP:dTDP) (EC 2.7.4.6), encoded by G_fig_222_273_peg_2097 or G_fig_222_273_peg_3991.
- DTTP + H2O => DTMP + H+ + Diphosphate in the cytosol. Nucleoside triphosphate pyrophosphorylase (dttp) (EC 3.6.1.19, 3.6.1.9), encoded by G_fig_222_273_peg_2031 or G_fig_222_273_peg_4721.
- DTMP + H2O => Phosphate + Thymidine in the cytosol. 5'-nucleotidase (dTMP) (EC 3.1.3.35, 3.1.3.5, 3.1.3.89), encoded by G_fig_222_273_peg_3276 or G_fig_222_273_peg_5573 or G_fig_222_273_peg_940.
- ATP + Deoxyuridine => ADP + DUMP + H+ in the cytosol. Deoxyuridine kinase (ATP:Deoxyuridine) (EC 2.7.1.145, 2.7.1.21), no gene assigned.
- DUMP + H2O => Deoxyuridine + Phosphate in the cytosol. 5'-nucleotidase (dUMP) (EC 3.1.3.5, 3.1.3.89), encoded by G_fig_222_273_peg_3276 or G_fig_222_273_peg_5573 or G_fig_222_273_peg_940.
- DUMP + 5,10-Methylenetetrahydrofolate => 7,8-Dihydrofolate + DTMP in the cytosol. Thymidylate synthase (EC 2.1.1.45), encoded by G_fig_222_273_peg_5367.